AGORA2 Eubacterium rectale ERR1022318: Fatty acid synthesis
Organism: Eubacterium rectale ERR1022318
107 reactions and 9 genes.

reaction | equation | compartment | EC | gene rule | PMID
ECOAH1R: 3-hydroxyacyl-CoA ((R)-3-hydroxybutanoyl-CoA) | (R)-3-hydroxybutanoyl-CoA(4-) ⇌ crotonoyl-CoA(4-) + H2O | cytosol | 4.2.1.55 | ERR1022318.contigs.RAST.CDS.1067 | -
ECOAH1: 3-hydroxyacyl-CoA dehydratase (3-hydroxybutanoyl-CoA) | (S)-3-hydroxybutanoyl-CoA(4-) ⇌ crotonoyl-CoA(4-) + H2O | cytosol | 4.2.1.17 | - | -
FACOAL140i: Fatty-Acid- Coenzyme A Ligase (Tetradecanoate) | ATP + CoA + tetradecanoate (n-C14:0) → AMP + Diphosphate + Tetradecanoyl-CoA (n-C14:0CoA) | cytosol | 6.2.1.3 | ERR1022318.contigs.RAST.CDS.430 | -
FACOAL160i: C160 Fatty Acid Activation | ATP + CoA + Hexadecanoate (n-C16:0) → AMP + Palmitoyl-CoA (n-C16:0CoA) + Diphosphate | cytosol | 6.2.1.3 | ERR1022318.contigs.RAST.CDS.430 | -
FACOAL161: Fatty-Acid- Coenzyme A Ligase (Hexadecenoate) | ATP + CoA + Hexadecenoate (n-C16:1) ⇌ AMP + Hexadecenoyl-CoA (n-C16:1CoA) + Diphosphate | cytosol | - | ERR1022318.contigs.RAST.CDS.430 | -
FACOAL180i: C180 Fatty Acid Activation | ATP + CoA + octadecanoate (n-C18:0) → AMP + Diphosphate + Stearoyl-CoA (n-C18:0CoA) | cytosol | 6.2.1.3 | ERR1022318.contigs.RAST.CDS.430 | -
FACOAL181i: C181 Fatty Acid Activation | ATP + CoA + octadecenoate (n-C18:1) → AMP + Octadecenoyl-CoA (n-C18:1CoA) + Diphosphate | cytosol | 6.2.1.3 | ERR1022318.contigs.RAST.CDS.430 | -
FACOALAI15: fatty-acid--CoA ligase (ANTEISO15) | ATP + CoA + Fatty acid (Anteiso-C15:0) ⇌ fa4coa,Anteiso-C15:0 CoA Anteisopentadecanoyl-CoA + AMP + Diphosphate | cytosol | 6.2.1.3 | ERR1022318.contigs.RAST.CDS.430 | -
FACOALAI17: fatty-acid--CoA ligase (ANTEISO17) | ATP + CoA + Fatty acid (Anteiso-C17:0) ⇌ fa12coa,Anteiso-C17:0 CoA Anteisoheptadecanoyl-CoA + AMP + Diphosphate | cytosol | 6.2.1.3 | ERR1022318.contigs.RAST.CDS.430 | -
FACOALI14: fatty-acid--CoA ligase (ISO14) | ATP + CoA + Fatty acid (Iso-C14:0) ⇌ AMP + fa1coa,Iso-C14:0 CoA Isotetradecanoyl-CoA + Diphosphate | cytosol | 6.2.1.3 | ERR1022318.contigs.RAST.CDS.430 | -
FACOALI15: fatty-acid--CoA ligase (ISO15) | ATP + CoA + Fatty acid (Iso-C15:0) ⇌ AMP + fa3coa,Iso-C15:0 CoA Isopentadecanoyl-CoA + Diphosphate | cytosol | 6.2.1.3 | ERR1022318.contigs.RAST.CDS.430 | -
FACOALI16: fatty-acid--CoA ligase (ISO16) | ATP + CoA + Fatty acid (iso-C16:0) ⇌ AMP + fa6coa,Iso-C16:0 CoA Isohexadecanoyl-CoA + Diphosphate | cytosol | 6.2.1.3 | ERR1022318.contigs.RAST.CDS.430 | -
FACOALI17: fatty-acid--CoA ligase (ISO17) | ATP + CoA + Fatty acid (Iso-C17:0) ⇌ AMP + fa11coa, Iso-C17:0 CoA Isoheptadecanoyl-CoA + Diphosphate | cytosol | 6.2.1.3 | ERR1022318.contigs.RAST.CDS.430 | -
HACD1: 3-hydroxyacyl-CoA dehydrogenase (acetoacetyl-CoA) | Acetoacetyl-CoA + H+ + NADH ⇌ (S)-3-hydroxybutanoyl-CoA(4-) + NAD+ | cytosol | 1.1.1.35 | - | -
3HAD100: 3-hydroxyacyl-[acyl-carrier-protein] dehydratase (n-C10:0) | (R)-3-Hydroxydecanoyl-[acyl-carrier protein] → H2O + trans-Dec-2-enoyl-[acyl-carrier protein] | cytosol | 4.2.1.59 | - | -
EAR100x: enoyl-[acyl-carrier-protein] reductase (NADH) (n-C10:0) | H+ + NADH + trans-Dec-2-enoyl-[acyl-carrier protein] → Decanoyl-ACP (n-C10:0ACP) + NAD+ | cytosol | 1.3.1.9 | - | -
3OAS120: 3-oxoacyl-[acyl-carrier-protein] synthase (n-C12:0) | Decanoyl-ACP (n-C10:0ACP) + H+ + Malonyl-[acyl-carrier protein] → 3-Oxododecanoyl-[acyl-carrier protein] + acyl carrier protein + CO2 | cytosol | 2.3.1.41 | ERR1022318.contigs.RAST.CDS.1168 and ERR1022318.contigs.RAST.CDS.1171 | -
3OAR120: 3-oxoacyl-[acyl-carrier-protein] reductase (n-C12:0) | 3-Oxododecanoyl-[acyl-carrier protein] + H+ + NADPH ⇌ (R)-3-Hydroxydodecanoyl-[acyl-carrier protein] + NADP+ | cytosol | 1.1.1.100 | ERR1022318.contigs.RAST.CDS.2817 or ERR1022318.contigs.RAST.CDS.2840 or ERR1022318.contigs.RAST.CDS.1167 or ERR1022318.contigs.RAST.CDS.428 or ERR1022318.contigs.RAST.CDS.1530 | -
3HAD120: 3-hydroxyacyl-[acyl-carrier-protein] dehydratase (n-C12:0) | (R)-3-Hydroxydodecanoyl-[acyl-carrier protein] → H2O + trans-Dodec-2-enoyl-[acyl-carrier protein] | cytosol | 4.2.1.59 | - | -
EAR120x: enoyl-[acyl-carrier-protein] reductase (NADH) (n-C12:0) | H+ + NADH + trans-Dodec-2-enoyl-[acyl-carrier protein] → Dodecanoyl-ACP (n-C12:0ACP) + NAD+ | cytosol | 1.3.1.9 | - | -
3OAS140: 3-oxoacyl-[acyl-carrier-protein] synthase (n-C14:0) | Dodecanoyl-ACP (n-C12:0ACP) + H+ + Malonyl-[acyl-carrier protein] → 3-Oxotetradecanoyl-[acyl-carrier protein] + acyl carrier protein + CO2 | cytosol | 2.3.1.41 | ERR1022318.contigs.RAST.CDS.1171 and ERR1022318.contigs.RAST.CDS.1168 | -
3OAR140: 3-oxoacyl-[acyl-carrier-protein] reductase (n-C14:0) | 3-Oxotetradecanoyl-[acyl-carrier protein] + H+ + NADPH ⇌ (R)-3-Hydroxytetradecanoyl-[acyl-carrier protein] + NADP+ | cytosol | 1.1.1.100 | ERR1022318.contigs.RAST.CDS.2817 or ERR1022318.contigs.RAST.CDS.1167 or ERR1022318.contigs.RAST.CDS.2840 or ERR1022318.contigs.RAST.CDS.1530 or ERR1022318.contigs.RAST.CDS.428 | -
3HAD140: 3-hydroxyacyl-[acyl-carrier-protein] dehydratase (n-C14:0) | (R)-3-Hydroxytetradecanoyl-[acyl-carrier protein] → H2O + trans-Tetradec-2-enoyl-[acyl-carrier protein] | cytosol | 4.2.1.59 | - | -
EAR140x: enoyl-[acyl-carrier-protein] reductase (NADH) (n-C14:0) | H+ + NADH + trans-Tetradec-2-enoyl-[acyl-carrier protein] → Myristoyl-ACP (n-C14:0ACP) + NAD+ | cytosol | 1.3.1.9 | - | -
3OAS160: 3-oxoacyl-[acyl-carrier-protein] synthase (n-C16:0) | H+ + Malonyl-[acyl-carrier protein] + Myristoyl-ACP (n-C14:0ACP) → 3-Oxohexadecanoyl-[acyl-carrier protein] + acyl carrier protein + CO2 | cytosol | 2.3.1.41 | ERR1022318.contigs.RAST.CDS.1171 and ERR1022318.contigs.RAST.CDS.1168 | -
3OAR160: 3-oxoacyl-[acyl-carrier-protein] reductase (n-C16:0) | 3-Oxohexadecanoyl-[acyl-carrier protein] + H+ + NADPH ⇌ R-3-hydroxypalmitoyl-[acyl-carrier protein] + NADP+ | cytosol | 1.1.1.100 | ERR1022318.contigs.RAST.CDS.1167 or ERR1022318.contigs.RAST.CDS.2840 or ERR1022318.contigs.RAST.CDS.1530 or ERR1022318.contigs.RAST.CDS.428 or ERR1022318.contigs.RAST.CDS.2817 | -
3HAD160: 3-hydroxyacyl-[acyl-carrier-protein] dehydratase (n-C16:0) | R-3-hydroxypalmitoyl-[acyl-carrier protein] → H2O + trans-Hexadec-2-enoyl-[acyl-carrier protein] | cytosol | 4.2.1.59 | - | -
EAR160x: enoyl-[acyl-carrier-protein] reductase (NADH) (n-C16:0) | H+ + NADH + trans-Hexadec-2-enoyl-[acyl-carrier protein] → NAD+ + Palmitoyl-ACP (n-C16:0ACP) | cytosol | 1.3.1.9 | - | -
3OAS180: 3-oxoacyl-[acyl-carrier-protein] synthase (n-C18:0) | H+ + Malonyl-[acyl-carrier protein] + Palmitoyl-ACP (n-C16:0ACP) → 3-Oxooctadecanoyl-[acyl-carrier protein] + acyl carrier protein + CO2 | cytosol | 2.3.1.41 | ERR1022318.contigs.RAST.CDS.1168 and ERR1022318.contigs.RAST.CDS.1171 | -
3OAR180: 3-oxoacyl-[acyl-carrier-protein] reductase (n-C18:0) | 3-Oxooctadecanoyl-[acyl-carrier protein] + H+ + NADPH ⇌ (R)-3-Hydroxyoctadecanoyl-[acyl-carrier protein] + NADP+ | cytosol | 1.1.1.100 | ERR1022318.contigs.RAST.CDS.2817 or ERR1022318.contigs.RAST.CDS.2840 or ERR1022318.contigs.RAST.CDS.1167 or ERR1022318.contigs.RAST.CDS.428 or ERR1022318.contigs.RAST.CDS.1530 | -
3HAD180: 3-hydroxyacyl-[acyl-carrier-protein] dehydratase (n-C18:0) | (R)-3-Hydroxyoctadecanoyl-[acyl-carrier protein] → H2O + trans-octadec-2-enoyl-[acyl-carrier protein] | cytosol | 4.2.1.59 | - | -
EAR180x: enoyl-[acyl-carrier-protein] reductase (NADH) (n-C18:0) | H+ + NADH + trans-octadec-2-enoyl-[acyl-carrier protein] → NAD+ + Octadecanoyl-ACP (n-C18:0ACP) | cytosol | 1.3.1.9 | - | -
FAS140ACPrev: Fatty-acyl-ACP synthase (n-C14:0ACP), reversed | acyl carrier protein + CO2 + H2O + Myristoyl-ACP (n-C14:0ACP) + 2 NADP+ → Dodecanoyl-ACP (n-C12:0ACP) + 3 H+ + Malonyl-[acyl-carrier protein] + 2 NADPH | cytosol | - | - | -
3OAS100: 3-oxoacyl-[acyl-carrier-protein] synthase (n-C10:0) | H+ + Malonyl-[acyl-carrier protein] + Octanoyl-ACP (n-C8:0ACP) → 3-Oxodecanoyl-[acyl-carrier protein] + acyl carrier protein + CO2 | cytosol | 2.3.1.41 | ERR1022318.contigs.RAST.CDS.1168 and ERR1022318.contigs.RAST.CDS.1171 | -
3OAR100: 3-oxoacyl-[acyl-carrier-protein] reductase (n-C10:0) | 3-Oxodecanoyl-[acyl-carrier protein] + H+ + NADPH ⇌ (R)-3-Hydroxydecanoyl-[acyl-carrier protein] + NADP+ | cytosol | 1.1.1.100 | ERR1022318.contigs.RAST.CDS.2817 or ERR1022318.contigs.RAST.CDS.428 or ERR1022318.contigs.RAST.CDS.1530 or ERR1022318.contigs.RAST.CDS.2840 or ERR1022318.contigs.RAST.CDS.1167 | -
3OAS10M11: 10-methyl-undecanoyl-ACPmalonyl-[acyl-carrier-protein] C-acyltransferase (decarboxylating) | 10-methyl-undecanoyl-ACP + H+ + Malonyl-[acyl-carrier protein] → 12-methyl-3-oxo-tridecanoyl-ACP + acyl carrier protein + CO2 | cytosol | 2.3.1.41 | ERR1022318.contigs.RAST.CDS.1171 and ERR1022318.contigs.RAST.CDS.1168 | -
3OAR12M13: 12-methyl-3-oxo-tridecanoyl-ACPNADP+ oxidoreductase | 12-methyl-3-oxo-tridecanoyl-ACP + H+ + NADPH ⇌ 12-methyl-3-hydroxy-tridecanoyl-ACP + NADP+ | cytosol | 1.1.1.100 | ERR1022318.contigs.RAST.CDS.428 or ERR1022318.contigs.RAST.CDS.1530 or ERR1022318.contigs.RAST.CDS.2840 or ERR1022318.contigs.RAST.CDS.1167 or ERR1022318.contigs.RAST.CDS.2817 | -
3OAS10M12: 10-methyl-dodecanoyl-ACPmalonyl-[acyl-carrier-protein] C-acyltransferase (decarboxylating) | 10-methyl-dodecanoyl-ACP + H+ + Malonyl-[acyl-carrier protein] → 12-methyl-3-oxo-tetra-decanoyl-ACP + acyl carrier protein + CO2 | cytosol | 2.3.1.41 | ERR1022318.contigs.RAST.CDS.1171 and ERR1022318.contigs.RAST.CDS.1168 | -
3OAR12M14: 12-methyl-3-oxo-tetra-decanoyl-ACPNADP+ oxidoreductase | 12-methyl-3-oxo-tetra-decanoyl-ACP + H+ + NADPH ⇌ 12-methyl-3-hydroxy-tetra-decanoyl-ACP + NADP+ | cytosol | 1.1.1.100 | ERR1022318.contigs.RAST.CDS.2817 or ERR1022318.contigs.RAST.CDS.1167 or ERR1022318.contigs.RAST.CDS.2840 or ERR1022318.contigs.RAST.CDS.1530 or ERR1022318.contigs.RAST.CDS.428 | -
3HAD12M14: 12-methyl-3-hydroxy-tetra-decanoyl-ACP hydro-lyase | 12-methyl-3-hydroxy-tetra-decanoyl-ACP → 12-methyl-trans-tetra-dec-2-enoyl-ACP + H2O | cytosol | 4.2.1.59 | - | -
EAR12M14x: 12-methyl-trans-tetra-dec-2-enoyl-ACPNAD+ oxidoreductase (A-specific) | 12-methyl-trans-tetra-dec-2-enoyl-ACP + H+ + NADH → 12-methyl-tetra-decanoyl-ACP + NAD+ | cytosol | 1.3.1.9 | - | -
3OAS12M14: 12-methyl-tetra-decanoyl-ACPmalonyl-[acyl-carrier-protein] C-acyltransferase (decarboxylating) | 12-methyl-tetra-decanoyl-ACP + H+ + Malonyl-[acyl-carrier protein] → 14-methyl-3-oxo-hexa-decanoyl-ACP + acyl carrier protein + CO2 | cytosol | 2.3.1.41 | ERR1022318.contigs.RAST.CDS.1171 and ERR1022318.contigs.RAST.CDS.1168 | -
3OAR14M16: 14-methyl-3-oxo-hexa-decanoyl-ACPNADP+ oxidoreductase | 14-methyl-3-oxo-hexa-decanoyl-ACP + H+ + NADPH ⇌ 14-methyl-3-hydroxy-hexa-decanoyl-ACP + NADP+ | cytosol | 1.1.1.100 | ERR1022318.contigs.RAST.CDS.2817 or ERR1022318.contigs.RAST.CDS.1530 or ERR1022318.contigs.RAST.CDS.428 or ERR1022318.contigs.RAST.CDS.1167 or ERR1022318.contigs.RAST.CDS.2840 | -
3HAD14M16: 14-methyl-3-hydroxy-hexa-decanoyl-ACP hydro-lyase | 14-methyl-3-hydroxy-hexa-decanoyl-ACP → 14-methyl-trans-hexa-dec-2-enoyl-ACP + H2O | cytosol | 4.2.1.59 | - | -
EAR14M16: 14mtpalm2eACP[c][e]:nad[c]P+ oxidoreductase (A-specific) | 14-methyl-trans-hexa-dec-2-enoyl-ACP + H+ + NADPH → 14-methyl-hexa-decanoyl-ACP + NADP+ | cytosol | 1.3.1.10 | - | -
3OAS11M12: 11-methyl-dodecanoyl-ACPmalonyl-[acyl-carrier-protein] C-acyltransferase (decarboxylating) | 11-methyl-dodecanoyl-ACP + H+ + Malonyl-[acyl-carrier protein] → 13-methyl-3-oxo-tetra-decanoyl-ACP + acyl carrier protein + CO2 | cytosol | 2.3.1.41 | ERR1022318.contigs.RAST.CDS.1171 and ERR1022318.contigs.RAST.CDS.1168 | -
3OAR13M14: 13-methyl-3-oxo-tetra-decanoyl-ACPNADP+ oxidoreductase | 13-methyl-3-oxo-tetra-decanoyl-ACP + H+ + NADPH ⇌ 13-methyl-3-hydroxy-tetra-decanoyl-ACP + NADP+ | cytosol | 1.1.1.100 | ERR1022318.contigs.RAST.CDS.428 or ERR1022318.contigs.RAST.CDS.1530 or ERR1022318.contigs.RAST.CDS.2840 or ERR1022318.contigs.RAST.CDS.1167 or ERR1022318.contigs.RAST.CDS.2817 | -
3HAD13M14: 13-methyl-3-hydroxy-tetra-decanoyl-ACP hydro-lyase | 13-methyl-3-hydroxy-tetra-decanoyl-ACP → 13-methyl-trans-tetra-dec-2-enoyl-ACP + H2O | cytosol | 4.2.1.59 | - | -
EAR13M14x: 13-methyl-trans-tetra-dec-2-enoyl-ACPNAD+ oxidoreductase (A-specific) | 13-methyl-trans-tetra-dec-2-enoyl-ACP + H+ + NADH → 13-methyl-tetra-decanoyl-ACP + NAD+ | cytosol | 1.3.1.9 | - | -
3OAS13M14: 13-methyl-tetra-decanoyl-ACPmalonyl-[acyl-carrier-protein] C-acyltransferase (decarboxylating) | 13-methyl-tetra-decanoyl-ACP + H+ + Malonyl-[acyl-carrier protein] → 15-methyl-3-oxo-hexa-decanoyl-ACP + acyl carrier protein + CO2 | cytosol | 2.3.1.41 | ERR1022318.contigs.RAST.CDS.1171 and ERR1022318.contigs.RAST.CDS.1168 | -
3OAR15M16: 15-methyl-3-oxo-hexa-decanoyl-ACPNADP+ oxidoreductase | 15-methyl-3-oxo-hexa-decanoyl-ACP + H+ + NADPH ⇌ 15-methyl-3-hydroxy-hexa-decanoyl-ACP + NADP+ | cytosol | 1.1.1.100 | ERR1022318.contigs.RAST.CDS.2817 or ERR1022318.contigs.RAST.CDS.428 or ERR1022318.contigs.RAST.CDS.1530 or ERR1022318.contigs.RAST.CDS.2840 or ERR1022318.contigs.RAST.CDS.1167 | -
3HAD15M16: 15-methyl-3-hydroxy-hexa-decanoyl-ACP hydro-lyase | 15-methyl-3-hydroxy-hexa-decanoyl-ACP → 15-methyl-trans-hexa-dec-2-enoyl-ACP + H2O | cytosol | 4.2.1.59 | - | -
EAR15M16: 15mtpalm2eACP[c][e]:nad[c]P+ oxidoreductase (A-specific) | 15-methyl-trans-hexa-dec-2-enoyl-ACP + H+ + NADPH → 15-methyl-hexa-decanoyl-ACP + NADP+ | cytosol | 1.3.1.10 | - | -
3OAS12M13: 12-methyl-tridecanoyl-ACPmalonyl-[acyl-carrier-protein] C-acyltransferase (decarboxylating) | 12-methyl-tridecanoyl-ACP + H+ + Malonyl-[acyl-carrier protein] → 14-methyl-3-oxo-pentadecanoyl-ACP + acyl carrier protein + CO2 | cytosol | 2.3.1.41 | ERR1022318.contigs.RAST.CDS.1171 and ERR1022318.contigs.RAST.CDS.1168 | -
3OAR14M15: 14-methyl-3-oxo-pentadecanoyl-ACPNADP+ oxidoreductase | 14-methyl-3-oxo-pentadecanoyl-ACP + H+ + NADPH ⇌ 14-methyl-3-hydroxy-pentadecanoyl-ACP + NADP+ | cytosol | 1.1.1.100 | ERR1022318.contigs.RAST.CDS.2817 or ERR1022318.contigs.RAST.CDS.1530 or ERR1022318.contigs.RAST.CDS.428 or ERR1022318.contigs.RAST.CDS.1167 or ERR1022318.contigs.RAST.CDS.2840 | -
3OAS2M3: 2-methylpropionyl-ACPmalonyl-[acyl-carrier-protein] C-acyltransferase (decarboxylating) | 2-methylpropionyl-ACP,isobutyryl-ACP + H+ + Malonyl-[acyl-carrier protein] → 4-methyl-3-oxo-pentanoyl-ACP + acyl carrier protein + CO2 | cytosol | 2.3.1.41 | ERR1022318.contigs.RAST.CDS.1171 and ERR1022318.contigs.RAST.CDS.1168 | -
3OAR4M5: 4-methyl-3-oxo-pentanoyl-ACPNADP+ oxidoreductase | 4-methyl-3-oxo-pentanoyl-ACP + H+ + NADPH ⇌ 4-methyl-3-hydroxy-pentanoyl-ACP + NADP+ | cytosol | 1.1.1.100 | ERR1022318.contigs.RAST.CDS.2817 or ERR1022318.contigs.RAST.CDS.428 or ERR1022318.contigs.RAST.CDS.1530 or ERR1022318.contigs.RAST.CDS.2840 or ERR1022318.contigs.RAST.CDS.1167 | -
3OAS3M4: 3-methylbutanoyl-ACPmalonyl-[acyl-carrier-protein] C-acyltransferase (decarboxylating) | 3-methylbutanoyl-ACP,isovaleryl-ACP + H+ + Malonyl-[acyl-carrier protein] → 5-methyl-3-oxo-hexanoyl-ACP + acyl carrier protein + CO2 | cytosol | 2.3.1.41 | ERR1022318.contigs.RAST.CDS.1171 and ERR1022318.contigs.RAST.CDS.1168 | -
3OAR5M6: 5-methyl-3-oxo-hexanoyl-ACPNADP+ oxidoreductase | 5-methyl-3-oxo-hexanoyl-ACP + H+ + NADPH ⇌ 5-methyl-3-hydroxy-hexanoyl-ACP + NADP+ | cytosol | 1.1.1.100 | ERR1022318.contigs.RAST.CDS.1530 or ERR1022318.contigs.RAST.CDS.428 or ERR1022318.contigs.RAST.CDS.1167 or ERR1022318.contigs.RAST.CDS.2840 or ERR1022318.contigs.RAST.CDS.2817 | -
3HAD5M6: 5-methyl-3-hydroxy-hexanoyl-ACP hydro-lyase | 5-methyl-3-hydroxy-hexanoyl-ACP → 5-methyl-trans-hex-2-enoyl-ACP + H2O | cytosol | 4.2.1.59 | - | -
EAR5M6: 5mthex2eACP[c][e]:nad[c]P+ oxidoreductase (A-specific) | 5-methyl-trans-hex-2-enoyl-ACP + H+ + NADPH → 5-methyl-hexanoyl-ACP + NADP+ | cytosol | 1.3.1.10 | - | -
3OAS5M6: 5-methyl-hexanoyl-ACPmalonyl-[acyl-carrier-protein] C-acyltransferase (decarboxylating) | 5-methyl-hexanoyl-ACP + H+ + Malonyl-[acyl-carrier protein] → 7-methyl-3-oxo-octanoyl-ACP + acyl carrier protein + CO2 | cytosol | 2.3.1.41 | ERR1022318.contigs.RAST.CDS.1168 and ERR1022318.contigs.RAST.CDS.1171 | -
3OAR7M8: 7-methyl-3-oxo-octanoyl-ACPNADP+ oxidoreductase | 7-methyl-3-oxo-octanoyl-ACP + H+ + NADPH ⇌ 7-methyl-3-hydroxy-octanoyl-ACP + NADP+ | cytosol | 1.1.1.100 | ERR1022318.contigs.RAST.CDS.2817 or ERR1022318.contigs.RAST.CDS.1530 or ERR1022318.contigs.RAST.CDS.428 or ERR1022318.contigs.RAST.CDS.1167 or ERR1022318.contigs.RAST.CDS.2840 | -
3HAD7M8: 7-methyl-3-hydroxy-octanoyl-ACP hydro-lyase | 7-methyl-3-hydroxy-octanoyl-ACP → 7-methyl-trans-oct-2-enoyl-ACP + H2O | cytosol | 4.2.1.59 | - | -
EAR7M8: 7mtoct2eACP[c][e]:nad[c]P+ oxidoreductase (A-specific) | 7-methyl-trans-oct-2-enoyl-ACP + H+ + NADPH → 7-methyl-octanoyl-ACP + NADP+ | cytosol | 1.3.1.10 | - | -
3OAS7M8: 7-methyl-octanoyl-ACPmalonyl-[acyl-carrier-protein] C-acyltransferase (decarboxylating) | 7-methyl-octanoyl-ACP + H+ + Malonyl-[acyl-carrier protein] → 9-methyl-3-oxo-decanoyl-ACP + acyl carrier protein + CO2 | cytosol | 2.3.1.41 | ERR1022318.contigs.RAST.CDS.1171 and ERR1022318.contigs.RAST.CDS.1168 | -
3OAR9M10: 9-methyl-3-oxo-decanoyl-ACPNADP+ oxidoreductase | 9-methyl-3-oxo-decanoyl-ACP + H+ + NADPH ⇌ 9-methyl-3-hydroxy-decanoyl-ACP + NADP+ | cytosol | 1.1.1.100 | ERR1022318.contigs.RAST.CDS.2817 or ERR1022318.contigs.RAST.CDS.1530 or ERR1022318.contigs.RAST.CDS.428 or ERR1022318.contigs.RAST.CDS.1167 or ERR1022318.contigs.RAST.CDS.2840 | -
3HAD9M10: 9-methyl-3-hydroxy-decanoyl-ACP hydro-lyase | 9-methyl-3-hydroxy-decanoyl-ACP → 9-methyl-trans-dec-2-enoyl-ACP + H2O | cytosol | 4.2.1.59 | - | -
EAR9M10x: 9-methyl-trans-dec-2-enoyl-ACPNAD+ oxidoreductase (A-specific) | 9-methyl-trans-dec-2-enoyl-ACP + H+ + NADH → 9-methyl-decanoyl-ACP + NAD+ | cytosol | 1.3.1.9 | - | -
3OAS9M10: 9-methyl-decanoyl-ACPmalonyl-[acyl-carrier-protein] C-acyltransferase (decarboxylating) | 9-methyl-decanoyl-ACP + H+ + Malonyl-[acyl-carrier protein] → 11-methyl-3-oxo-dodecanoyl-ACP + acyl carrier protein + CO2 | cytosol | 2.3.1.41 | ERR1022318.contigs.RAST.CDS.1168 and ERR1022318.contigs.RAST.CDS.1171 | -
3OAR11M12: 11-methyl-3-oxo-dodecanoyl-ACPNADP+ oxidoreductase | 11-methyl-3-oxo-dodecanoyl-ACP + H+ + NADPH ⇌ 11-methyl-3-hydroxy-dodecanoyl-ACP + NADP+ | cytosol | 1.1.1.100 | ERR1022318.contigs.RAST.CDS.2817 or ERR1022318.contigs.RAST.CDS.1167 or ERR1022318.contigs.RAST.CDS.2840 or ERR1022318.contigs.RAST.CDS.1530 or ERR1022318.contigs.RAST.CDS.428 | -
3HAD11M12: 11-methyl-3-hydroxy-dodecanoyl-ACP hydro-lyase | 11-methyl-3-hydroxy-dodecanoyl-ACP → 11-methyl-trans-dodec-2-enoyl-ACP + H2O | cytosol | 4.2.1.59 | - | -
EAR11M12x: 11-methyl-trans-dodec-2-enoyl-ACPNAD+ oxidoreductase (A-specific) | 11-methyl-trans-dodec-2-enoyl-ACP + H+ + NADH → 11-methyl-dodecanoyl-ACP + NAD+ | cytosol | 1.3.1.9 | - | -
3OAS4M3O6: 4-methyl-3-oxo-hexanoyl-ACPmalonyl-[acyl-carrier-protein] C-acyltransferase (decarboxylating) | 2-methylbutanoyl-ACP,2-methylbutyryl-ACP + H+ + Malonyl-[acyl-carrier protein] → 4-methyl-3-oxo-hexanoyl-ACP + acyl carrier protein + CO2 | cytosol | 2.3.1.41 | ERR1022318.contigs.RAST.CDS.1168 and ERR1022318.contigs.RAST.CDS.1171 | -
3OAR4M6: 4-methyl-3-oxo-hexanoyl-ACPNADP+ oxidoreductase | 4-methyl-3-oxo-hexanoyl-ACP + H+ + NADPH ⇌ 4-methyl-3-hydroxy-hexanoyl-ACP + NADP+ | cytosol | 1.1.1.100 | ERR1022318.contigs.RAST.CDS.2817 or ERR1022318.contigs.RAST.CDS.1530 or ERR1022318.contigs.RAST.CDS.428 or ERR1022318.contigs.RAST.CDS.1167 or ERR1022318.contigs.RAST.CDS.2840 | -
3HAD4M6: 4-methyl-3-hydroxy-hexanoyl-ACP hydro-lyase | 4-methyl-3-hydroxy-hexanoyl-ACP → 4-methyl-trans-hex-2-enoyl-ACP + H2O | cytosol | 4.2.1.59 | - | -
EAR4M6: 4mthex2eACP[c][e]:nad[c]P+ oxidoreductase (A-specific) | 4-methyl-trans-hex-2-enoyl-ACP + H+ + NADPH → 4-methyl-hexanoyl-ACP + NADP+ | cytosol | 1.3.1.10 | - | -
3OAS4M6: 4-methyl-hexanoyl-ACPmalonyl-[acyl-carrier-protein] C-acyltransferase (decarboxylating) | 4-methyl-hexanoyl-ACP + H+ + Malonyl-[acyl-carrier protein] → 6-methyl-3-oxo-octanoyl-ACP + acyl carrier protein + CO2 | cytosol | 2.3.1.41 | ERR1022318.contigs.RAST.CDS.1168 and ERR1022318.contigs.RAST.CDS.1171 | -
3OAR6M8: 6-methyl-3-oxo-octanoyl-ACPNADP+ oxidoreductase | 6-methyl-3-oxo-octanoyl-ACP + H+ + NADPH ⇌ 6-methyl-3-hydroxy-octanoyl-ACP + NADP+ | cytosol | 1.1.1.100 | ERR1022318.contigs.RAST.CDS.2817 or ERR1022318.contigs.RAST.CDS.428 or ERR1022318.contigs.RAST.CDS.1530 or ERR1022318.contigs.RAST.CDS.2840 or ERR1022318.contigs.RAST.CDS.1167 | -
3HAD6M8: 6-methyl-3-hydroxy-octanoyl-ACP hydro-lyase | 6-methyl-3-hydroxy-octanoyl-ACP → 6-methyl-trans-oct-2-enoyl-ACP + H2O | cytosol | 4.2.1.59 | - | -
EAR6M8x: 6-methyl-trans-oct-2-enoyl-ACPNAD+ oxidoreductase (A-specific) | 6-methyl-trans-oct-2-enoyl-ACP + H+ + NADH → 6-methyl-octanoyl-ACP + NAD+ | cytosol | 1.3.1.9 | - | -
3OAS6M8: 6-methyl-octanoyl-ACPmalonyl-[acyl-carrier-protein] C-acyltransferase (decarboxylating) | 6-methyl-octanoyl-ACP + H+ + Malonyl-[acyl-carrier protein] → 8-methyl-3-oxo-decanoyl-ACP + acyl carrier protein + CO2 | cytosol | 2.3.1.41 | ERR1022318.contigs.RAST.CDS.1171 and ERR1022318.contigs.RAST.CDS.1168 | -
3OAR8M10: 8-methyl-3-oxo-decanoyl-ACPNADP+ oxidoreductase | 8-methyl-3-oxo-decanoyl-ACP + H+ + NADPH ⇌ 8-methyl-3-hydroxy-decanoyl-ACP + NADP+ | cytosol | 1.1.1.100 | ERR1022318.contigs.RAST.CDS.2817 or ERR1022318.contigs.RAST.CDS.1167 or ERR1022318.contigs.RAST.CDS.2840 or ERR1022318.contigs.RAST.CDS.1530 or ERR1022318.contigs.RAST.CDS.428 | -
3HAD8M10: 8-methyl-3-hydroxy-decanoyl-ACP hydro-lyase | 8-methyl-3-hydroxy-decanoyl-ACP → 8-methyl-trans-dec-2-enoyl-ACP + H2O | cytosol | 4.2.1.59 | - | -
EAR8M10x: 8-methyl-trans-dec-2-enoyl-ACPNAD+ oxidoreductase (A-specific) | 8-methyl-trans-dec-2-enoyl-ACP + H+ + NADH → 8-methyl-decanoyl-ACP + NAD+ | cytosol | 1.3.1.9 | - | -
3OAS8M10: 8-methyl-decanoyl-ACPmalonyl-[acyl-carrier-protein] C-acyltransferase (decarboxylating) | 8-methyl-decanoyl-ACP + H+ + Malonyl-[acyl-carrier protein] → 10-methyl-3-oxo-dodecanoyl-ACP + acyl carrier protein + CO2 | cytosol | 2.3.1.41 | ERR1022318.contigs.RAST.CDS.1168 and ERR1022318.contigs.RAST.CDS.1171 | -
3OAR10M12: 10-methyl-3-oxo-dodecanoyl-ACPNADP+ oxidoreductase | 10-methyl-3-oxo-dodecanoyl-ACP + H+ + NADPH ⇌ 10-methyl-3-hydroxy-dodecanoyl-ACP + NADP+ | cytosol | 1.1.1.100 | ERR1022318.contigs.RAST.CDS.1167 or ERR1022318.contigs.RAST.CDS.2840 or ERR1022318.contigs.RAST.CDS.1530 or ERR1022318.contigs.RAST.CDS.428 or ERR1022318.contigs.RAST.CDS.2817 | -
3HAD10M12: 10-methyl-3-hydroxy-dodecanoyl-ACP hydro-lyase | 10-methyl-3-hydroxy-dodecanoyl-ACP → 10-methyl-trans-dodec-2-enoyl-ACP + H2O | cytosol | 4.2.1.59 | - | -
EAR10M12: 10mtddec2eACP[c][e]:nad[c]P+ oxidoreductase (A-specific) | 10-methyl-trans-dodec-2-enoyl-ACP + H+ + NADPH → 10-methyl-dodecanoyl-ACP + NADP+ | cytosol | 1.3.1.10 | - | -
3OAS4M5: 4-methyl-pentanoyl-ACPmalonyl-[acyl-carrier-protein] C-acyltransferase (decarboxylating) | 4-methyl-pentanoyl-ACP + H+ + Malonyl-[acyl-carrier protein] → 6-methyl-3-oxo-heptanoyl-ACP + acyl carrier protein + CO2 | cytosol | 2.3.1.41 | ERR1022318.contigs.RAST.CDS.1171 and ERR1022318.contigs.RAST.CDS.1168 | -
3OAR6M7: 6-methyl-3-oxo-heptanoyl-ACPNADP+ oxidoreductase | 6-methyl-3-oxo-heptanoyl-ACP + H+ + NADPH ⇌ 6-methyl-3-hydroxy-heptanoyl-ACP + NADP+ | cytosol | 1.1.1.100 | ERR1022318.contigs.RAST.CDS.1530 or ERR1022318.contigs.RAST.CDS.428 or ERR1022318.contigs.RAST.CDS.1167 or ERR1022318.contigs.RAST.CDS.2840 or ERR1022318.contigs.RAST.CDS.2817 | -
3OAS60: 3-oxoacyl-[acyl-carrier-protein] synthase (n-C6:0) | Butyryl-ACP (n-C4:0ACP) + H+ + Malonyl-[acyl-carrier protein] → 3-Oxohexanoyl-[acyl-carrier protein] + acyl carrier protein + CO2 | cytosol | 2.3.1.41 | ERR1022318.contigs.RAST.CDS.1168 and ERR1022318.contigs.RAST.CDS.1171 | -
3OAR60: 3-oxoacyl-[acyl-carrier-protein] reductase (n-C6:0) | 3-Oxohexanoyl-[acyl-carrier protein] + H+ + NADPH ⇌ (R)-3-Hydroxyhexanoyl-[acyl-carrier protein] + NADP+ | cytosol | 1.1.1.100 | ERR1022318.contigs.RAST.CDS.2817 or ERR1022318.contigs.RAST.CDS.1167 or ERR1022318.contigs.RAST.CDS.2840 or ERR1022318.contigs.RAST.CDS.1530 or ERR1022318.contigs.RAST.CDS.428 | -
3HAD60: 3-hydroxyacyl-[acyl-carrier-protein] dehydratase (n-C6:0) | (R)-3-Hydroxyhexanoyl-[acyl-carrier protein] → H2O + trans-Hex-2-enoyl-[acyl-carrier protein] | cytosol | 4.2.1.59 | - | -
EAR60x: enoyl-[acyl-carrier-protein] reductase (NADH) (n-C6:0) | H+ + NADH + trans-Hex-2-enoyl-[acyl-carrier protein] → Hexanoyl-ACP (n-C6:0ACP) + NAD+ | cytosol | 1.3.1.9 | - | -
3OAS80: 3-oxoacyl-[acyl-carrier-protein] synthase (n-C8:0) | H+ + Hexanoyl-ACP (n-C6:0ACP) + Malonyl-[acyl-carrier protein] → 3-Oxooctanoyl-[acyl-carrier protein] + acyl carrier protein + CO2 | cytosol | 2.3.1.41 | ERR1022318.contigs.RAST.CDS.1171 and ERR1022318.contigs.RAST.CDS.1168 | -
3OAR80: 3-oxoacyl-[acyl-carrier-protein] reductase (n-C8:0) | 3-Oxooctanoyl-[acyl-carrier protein] + H+ + NADPH ⇌ (R)-3-Hydroxyoctanoyl-[acyl-carrier protein] + NADP+ | cytosol | 1.1.1.100 | ERR1022318.contigs.RAST.CDS.428 or ERR1022318.contigs.RAST.CDS.1530 or ERR1022318.contigs.RAST.CDS.2840 or ERR1022318.contigs.RAST.CDS.1167 or ERR1022318.contigs.RAST.CDS.2817 | -
3HAD80: 3-hydroxyacyl-[acyl-carrier-protein] dehydratase (n-C8:0) | (R)-3-Hydroxyoctanoyl-[acyl-carrier protein] → H2O + trans-Oct-2-enoyl-[acyl-carrier protein] | cytosol | 4.2.1.59 | - | -
EAR80x: enoyl-[acyl-carrier-protein] reductase (NADH) (n-C8:0) | H+ + NADH + trans-Oct-2-enoyl-[acyl-carrier protein] → NAD+ + Octanoyl-ACP (n-C8:0ACP) | cytosol | 1.3.1.9 | - | -
3OAS6M7: 6-methyl-heptanoyl-ACPmalonyl-[acyl-carrier-protein] C-acyltransferase (decarboxylating) | 6-methyl-heptanoyl-ACP + H+ + Malonyl-[acyl-carrier protein] → 8-methyl-3-oxo-nonanoyl-ACP + acyl carrier protein + CO2 | cytosol | 2.3.1.41 | ERR1022318.contigs.RAST.CDS.1171 and ERR1022318.contigs.RAST.CDS.1168 | -
3OAR8M9: 8-methyl-3-oxo-nonanoyl-ACPNADP+ oxidoreductase | 8-methyl-3-oxo-nonanoyl-ACP + H+ + NADPH ⇌ 8-methyl-3-hydroxy-nonanoyl-ACP + NADP+ | cytosol | 1.1.1.100 | ERR1022318.contigs.RAST.CDS.2840 or ERR1022318.contigs.RAST.CDS.1167 or ERR1022318.contigs.RAST.CDS.428 or ERR1022318.contigs.RAST.CDS.1530 or ERR1022318.contigs.RAST.CDS.2817 | -
3OAS8M9: 8-methyl-nonanoyl-ACPmalonyl-[acyl-carrier-protein] C-acyltransferase (decarboxylating) | 8-methyl-nonanoyl-ACP + H+ + Malonyl-[acyl-carrier protein] → 10-methyl-3-oxo-undecanoyl-ACP + acyl carrier protein + CO2 | cytosol | 2.3.1.41 | ERR1022318.contigs.RAST.CDS.1171 and ERR1022318.contigs.RAST.CDS.1168 | -
3OAR10M11: 10-methyl-3-oxo-undecanoyl-ACPNADP+ oxidoreductase | 10-methyl-3-oxo-undecanoyl-ACP + H+ + NADPH ⇌ 10-methyl-3-hydroxy-undecanoyl-ACP + NADP+ | cytosol | 1.1.1.100 | ERR1022318.contigs.RAST.CDS.1167 or ERR1022318.contigs.RAST.CDS.2840 or ERR1022318.contigs.RAST.CDS.1530 or ERR1022318.contigs.RAST.CDS.428 or ERR1022318.contigs.RAST.CDS.2817 | -
KAS14: beta-ketoacyl-ACP synthase | Acetyl-ACP + H+ + Malonyl-[acyl-carrier protein] → acyl carrier protein + Acetoacetyl-ACP + CO2 | cytosol | 2.3.1.41 | ERR1022318.contigs.RAST.CDS.1168 and ERR1022318.contigs.RAST.CDS.1171 | -
3OAR40: 3-oxoacyl-[acyl-carrier-protein] reductase (n-C4:0) | Acetoacetyl-ACP + H+ + NADPH ⇌ (3R)-3-Hydroxyacyl-[acyl-carrier protein] + NADP+ | cytosol | 1.1.1.100 | ERR1022318.contigs.RAST.CDS.2817 or ERR1022318.contigs.RAST.CDS.2840 or ERR1022318.contigs.RAST.CDS.1167 or ERR1022318.contigs.RAST.CDS.428 or ERR1022318.contigs.RAST.CDS.1530 | -
3HAD40: 3-hydroxyacyl-[acyl-carrier-protein] dehydratase (n-C4:0) | (3R)-3-Hydroxyacyl-[acyl-carrier protein] → But-2-enoyl-[acyl-carrier protein] + H2O | cytosol | 4.2.1.59 | - | -
EAR40x: enoyl-[acyl-carrier-protein] reductase (NADH) (n-C4:0) | But-2-enoyl-[acyl-carrier protein] + H+ + NADH → Butyryl-ACP (n-C4:0ACP) + NAD+ | cytosol | 1.3.1.9 | - | -